Microbial metabolism in diverse environments - Vulcanisaeta moutnovskia
KEGG pathway vmo01120
Organism: Vulcanisaeta moutnovskia (Prokaryotes > Archaea > Thermoproteota > Vulcanisaeta)
The steps and any description are KEGG's general ones. This genome's genes are matched to them by orthology.
Class: Pathway map

## Methylcitrate cycle (module M00982, complete in this genome)
(1) Oxaloacetate + Propanoyl-CoA <=> 2-Methylcitrate. 2-Methylcitrate + CoA <=> Propanoyl-CoA + Oxaloacetate + H2O (R00931, EC 2.3.3.5). Catalysed by 2-methylcitrate synthase: VMUT_0282.
(2) 2-Methylcitrate <=> 2-Methyl-trans-aconitate. Reaction R11263. No gene is listed for this step.
(3) 2-Methyl-trans-aconitate <=> (Z)-But-2-ene-1,2,3-tricarboxylate. Reaction R11264. No gene is listed for this step.
  Alternative to steps 2-3: 2-Methylcitrate <=> (Z)-But-2-ene-1,2,3-tricarboxylate. 2-Methylcitrate <=> (Z)-But-2-ene-1,2,3-tricarboxylate + H2O (R04424, EC 4.2.1.79). Catalysed by 2-methylcitrate dehydratase: VMUT_0318.
(4) (Z)-But-2-ene-1,2,3-tricarboxylate <=> (2S,3R)-3-Hydroxybutane-1,2,3-tricarboxylate. (2S,3R)-3-Hydroxybutane-1,2,3-tricarboxylate <=> (Z)-But-2-ene-1,2,3-tricarboxylate + H2O (R04425, EC 4.2.1.99). Catalysed by aconitate hydratase A / 2-methylisocitrate dehydratase: VMUT_2093.
(5) (2S,3R)-3-Hydroxybutane-1,2,3-tricarboxylate <=> Succinate. (2S,3R)-3-Hydroxybutane-1,2,3-tricarboxylate <=> Pyruvate + Succinate (R00409, EC 4.1.3.30). Catalysed by methylisocitrate lyase: VMUT_0335.
(6) Succinate <=> Fumarate. Quinone + Succinate <=> Hydroquinone + Fumarate (R02164, EC 1.3.5.1). Catalysed by succinate dehydrogenase flavoprotein subunit: VMUT_0254; succinate dehydrogenase iron-sulfur subunit: VMUT_1328; succinate dehydrogenase cytochrome b subunit: VMUT_1329; succinate dehydrogenase membrane anchor subunit: VMUT_1330.
(7) Fumarate <=> (S)-Malate. (S)-Malate <=> Fumarate + H2O (R01082, EC 4.2.1.2). Catalysed by fumarate hydratase subunit alpha: VMUT_0608; fumarate hydratase subunit beta: VMUT_0607.
(8) (S)-Malate <=> Oxaloacetate. (S)-Malate + NAD+ <=> Oxaloacetate + NADH + H+ (R00342, EC 1.1.1.37). Catalysed by malate dehydrogenase: VMUT_0204.

## Pentose phosphate pathway, archaea, fructose-6P => ribose-5P (module M00580, complete in this genome)
(1) D-Fructose 6-phosphate <=> D-arabino-Hex-3-ulose 6-phosphate. D-arabino-Hex-3-ulose 6-phosphate <=> D-Fructose 6-phosphate (R05339, EC 5.3.1.27). Catalysed by 6-phospho-3-hexuloisomerase: VMUT_1868.
(2) D-arabino-Hex-3-ulose 6-phosphate <=> D-Ribulose 5-phosphate. D-Ribulose 5-phosphate + Formaldehyde <=> D-arabino-Hex-3-ulose 6-phosphate (R05338, EC 4.1.2.43). Catalysed by 3-hexulose-6-phosphate synthase: VMUT_0258.
(3) D-Ribulose 5-phosphate <=> D-Ribose 5-phosphate. D-Ribose 5-phosphate <=> D-Ribulose 5-phosphate (R01056, EC 5.3.1.6). Catalysed by ribose 5-phosphate isomerase A: VMUT_0780.

## Reductive citrate cycle (Arnon-Buchanan cycle) (module M00173, partly present)
(1) Acetyl-CoA <=> Pyruvate. 2 Reduced ferredoxin + Acetyl-CoA + CO2 + 2 H+ <=> 2 Oxidized ferredoxin + Pyruvate + CoA (R01196, EC 1.2.7.1, 1.2.7.11). Catalysed by pyruvate ferredoxin oxidoreductase alpha subunit: VMUT_0349, VMUT_0398, VMUT_1198; pyruvate ferredoxin oxidoreductase beta subunit: VMUT_0350, VMUT_0397, VMUT_1199; pyruvate ferredoxin oxidoreductase delta subunit: VMUT_0348, VMUT_0399, VMUT_1197; pyruvate ferredoxin oxidoreductase gamma subunit: VMUT_0347, VMUT_0400; 2-oxoglutarate/2-oxoacid ferredoxin oxidoreductase subunit alpha: VMUT_0033, VMUT_0152, VMUT_0638, VMUT_1234; 2-oxoglutarate/2-oxoacid ferredoxin oxidoreductase subunit beta: VMUT_0032, VMUT_0151, VMUT_0637, VMUT_1899.
(2) Pyruvate <=> Phosphoenolpyruvate. ATP + Pyruvate + Orthophosphate <=> AMP + Phosphoenolpyruvate + Diphosphate (R00206, EC 2.7.9.1). Catalysed by pyruvate, orthophosphate dikinase: VMUT_1318.
(3) Phosphoenolpyruvate <=> Oxaloacetate. Reaction R00345. No gene is listed for this step.
(4) Oxaloacetate <=> (S)-Malate. Reaction R00342 (VMUT_0204), as in step 8 of module M00982.
(5) (S)-Malate <=> Fumarate. Reaction R01082 (VMUT_0608, VMUT_0607), as in step 7 of module M00982.
(6) Fumarate <=> Succinate. Reaction R02164 (VMUT_0254, VMUT_1328, VMUT_1329, VMUT_1330), as in step 6 of module M00982.
(7) Succinate <=> Succinyl-CoA. ATP + Succinate + CoA <=> ADP + Orthophosphate + Succinyl-CoA (R00405, EC 6.2.1.5). Catalysed by succinyl-CoA synthetase alpha subunit: VMUT_1961; succinyl-CoA synthetase beta subunit: VMUT_1962.
(8) Succinyl-CoA <=> 2-Oxoglutarate. 2 Reduced ferredoxin + Succinyl-CoA + CO2 + 2 H+ <=> 2 Oxidized ferredoxin + 2-Oxoglutarate + CoA (R01197, EC 1.2.7.11, 1.2.7.3). Catalysed by 2-oxoglutarate/2-oxoacid ferredoxin oxidoreductase subunit alpha: VMUT_0033, VMUT_0152, VMUT_0638, VMUT_1234; 2-oxoglutarate/2-oxoacid ferredoxin oxidoreductase subunit beta: VMUT_0032, VMUT_0151, VMUT_0637, VMUT_1899; 2-oxoglutarate ferredoxin oxidoreductase subunit delta: VMUT_0031; 2-oxoglutarate ferredoxin oxidoreductase subunit gamma: VMUT_0030, VMUT_0636.
(9) 2-Oxoglutarate <=> Isocitrate. Isocitrate + NADP+ <=> 2-Oxoglutarate + CO2 + NADPH + H+ (R00267, EC 1.1.1.42). Catalysed by isocitrate dehydrogenase: VMUT_0434.
(10) Isocitrate <=> cis-Aconitate. Isocitrate <=> cis-Aconitate + H2O (R01900, EC 4.2.1.3). Catalysed by aconitate hydratase: VMUT_2093.
(11) cis-Aconitate <=> Citrate. Citrate <=> cis-Aconitate + H2O (R01325, EC 4.2.1.3). Catalysed by aconitate hydratase: VMUT_2093.
(12) Citrate <=> (3S)-Citryl-CoA. Reaction R01322. No gene is listed for this step.
(13) (3S)-Citryl-CoA <=> Oxaloacetate + Acetyl-CoA. Reaction R00354. No gene is listed for this step.

## Dicarboxylate-hydroxybutyrate cycle (module M00374, partly present)
(1) Acetyl-CoA <=> Pyruvate. Reaction R01196 (VMUT_0349, VMUT_0398, VMUT_1198, VMUT_0350, VMUT_0397, VMUT_1199, VMUT_0348, VMUT_0399, VMUT_1197, VMUT_0347, VMUT_0400, VMUT_0033, VMUT_0152, VMUT_0638, VMUT_1234, VMUT_0032, VMUT_0151, VMUT_0637, VMUT_1899), as in step 1 of module M00173.
(2) Pyruvate <=> Phosphoenolpyruvate. Reaction R00199. No gene is listed for this step.
(3) Phosphoenolpyruvate <=> Oxaloacetate. Reaction R00345. No gene is listed for this step.
(4) Oxaloacetate <=> (S)-Malate. Reaction R00342 (VMUT_0204), as in step 8 of module M00982.
(5) (S)-Malate <=> Fumarate. Reaction R01082 (VMUT_0608, VMUT_0607), as in step 7 of module M00982.
(6) Fumarate <=> Succinate. Reaction R02164 (VMUT_0254, VMUT_1328, VMUT_1329, VMUT_1330), as in step 6 of module M00982.
(7) Succinate <=> Succinyl-CoA. Reaction R00405 (VMUT_1961, VMUT_1962), as in step 7 of module M00173.
(8) Succinyl-CoA <=> Succinate semialdehyde. Reaction R09280. No gene is listed for this step.
(9) Succinate semialdehyde <=> 4-Hydroxybutanoic acid. Reaction R09281. No gene is listed for this step.
(10) 4-Hydroxybutanoic acid <=> 4-Hydroxybutyryl-CoA. Reaction R09279. No gene is listed for this step.
(11) 4-Hydroxybutyryl-CoA <=> Crotonoyl-CoA. 4-Hydroxybutyryl-CoA <=> Crotonoyl-CoA + H2O (R10782, EC 4.2.1.120). Catalysed by 4-hydroxybutyryl-CoA dehydratase / vinylacetyl-CoA-Delta-isomerase: VMUT_0681, VMUT_2253.
(12) Crotonoyl-CoA <=> (S)-3-Hydroxybutanoyl-CoA. (S)-3-Hydroxybutanoyl-CoA <=> Crotonoyl-CoA + H2O (R03026, EC 4.2.1.17). Catalysed by enoyl-CoA hydratase / 3-hydroxyacyl-CoA dehydrogenase: VMUT_0336, VMUT_1375.
(13) (S)-3-Hydroxybutanoyl-CoA <=> Acetoacetyl-CoA. (S)-3-Hydroxybutanoyl-CoA + NAD+ <=> Acetoacetyl-CoA + NADH + H+ (R01975, EC 1.1.1.35). Catalysed by enoyl-CoA hydratase / 3-hydroxyacyl-CoA dehydrogenase: VMUT_0336, VMUT_1375.
(14) Acetoacetyl-CoA <=> Acetyl-CoA. 2 Acetyl-CoA <=> CoA + Acetoacetyl-CoA (R00238, EC 2.3.1.16, 2.3.1.9). Catalysed by acetyl-CoA C-acetyltransferase: VMUT_0215, VMUT_0378, VMUT_1227, VMUT_1228, VMUT_1376, VMUT_2294; acetyl-CoA acyltransferase: VMUT_0646.

## Semi-phosphorylative Entner-Doudoroff pathway, gluconate => glycerate-3P (module M00308, partly present)
(1) D-Gluconic acid <=> 2-Dehydro-3-deoxy-D-gluconate. D-Gluconic acid <=> 2-Dehydro-3-deoxy-D-gluconate + H2O (R01538, EC 4.2.1.140). Catalysed by gluconate/galactonate dehydratase: VMUT_0856, VMUT_2313.
(2) 2-Dehydro-3-deoxy-D-gluconate <=> 2-Dehydro-3-deoxy-6-phospho-D-gluconate. ATP + 2-Dehydro-3-deoxy-D-gluconate <=> ADP + 2-Dehydro-3-deoxy-6-phospho-D-gluconate (R01541, EC 2.7.1.178). Catalysed by 2-dehydro-3-deoxyglucono/galactono-kinase: VMUT_1837.
(3) 2-Dehydro-3-deoxy-6-phospho-D-gluconate <=> D-Glyceraldehyde 3-phosphate + Pyruvate. Reaction R05605. No gene is listed for this step.
(4) D-Glyceraldehyde 3-phosphate <=> 3-Phospho-D-glyceroyl phosphate. D-Glyceraldehyde 3-phosphate + Orthophosphate + NAD+ <=> 3-Phospho-D-glyceroyl phosphate + NADH + H+ (R01061, EC 1.2.1.59). Catalysed by glyceraldehyde-3-phosphate dehydrogenase (NAD(P)+) (phosphorylating): VMUT_0389. Alternatively: D-Glyceraldehyde 3-phosphate + Orthophosphate + NADP+ <=> 3-Phospho-D-glyceroyl phosphate + NADPH + H+ (R01063, EC 1.2.1.59). Catalysed by glyceraldehyde-3-phosphate dehydrogenase (NAD(P)+) (phosphorylating): VMUT_0389.
(5) 3-Phospho-D-glyceroyl phosphate <=> 3-Phospho-D-glycerate. ATP + 3-Phospho-D-glycerate <=> ADP + 3-Phospho-D-glyceroyl phosphate (R01512, EC 2.7.2.3). Catalysed by phosphoglycerate kinase: VMUT_0390.

## Formaldehyde assimilation, ribulose monophosphate pathway (module M00345, partly present)
(1) D-Ribulose 5-phosphate + Formaldehyde <=> D-arabino-Hex-3-ulose 6-phosphate. Reaction R05338 (VMUT_0258), as in step 2 of module M00580.
(2) D-arabino-Hex-3-ulose 6-phosphate <=> D-Fructose 6-phosphate. Reaction R05339 (VMUT_1868), as in step 1 of module M00580.
(3) D-Fructose 6-phosphate <=> D-Fructose 1,6-bisphosphate. ATP + D-Fructose 6-phosphate <=> ADP + D-Fructose 1,6-bisphosphate (R00756, EC 2.7.1.11). Catalysed by ATP-dependent phosphofructokinase / diphosphate-dependent phosphofructokinase: VMUT_1264.
(4) D-Fructose 1,6-bisphosphate <=> D-Glyceraldehyde 3-phosphate. D-Fructose 1,6-bisphosphate <=> Glycerone phosphate + D-Glyceraldehyde 3-phosphate (R01068, EC 4.1.2.13). Catalysed by fructose 1,6-bisphosphate aldolase/phosphatase: VMUT_2322; fructose-bisphosphate aldolase, class I: VMUT_1263.

## Dissimilatory sulfate reduction, sulfate => H2S (module M00596, partly present)
(1) Sulfate <=> Adenylyl sulfate. ATP + Sulfate <=> Diphosphate + Adenylyl sulfate (R00529, EC 2.7.7.4). Catalysed by sulfate adenylyltransferase: VMUT_0492.
(2) Adenylyl sulfate <=> Sulfite. AMP + Sulfite + FAD <=> Adenylyl sulfate + FADH2 (R08553, EC 1.8.99.2). Catalysed by adenylylsulfate reductase, subunit A: VMUT_0493; adenylylsulfate reductase, subunit B: VMUT_0494.
(3) Sulfite <=> Protein-trisulfide. Protein-trisulfide + NAD+ + 3 H2O <=> Protein dithiol + Sulfite + NADH + H+ (R00861, EC 1.8.1.22). Catalysed by dissimilatory sulfite reductase alpha subunit: VMUT_0501; dissimilatory sulfite reductase beta subunit: VMUT_0502.
(4) Protein-trisulfide <=> Hydrogen sulfide. Hydrogen sulfide + Protein dithiol + 2 p-Benzoquinone <=> Protein-trisulfide + 2 Hydroquinone (R13227, EC 1.8.5.10). Catalysed by [DsrC]-trisulfide reductase subunit M: VMUT_0498; [DsrC]-trisulfide reductase subunit K: VMUT_0497.

## Non-phosphorylative Entner-Doudoroff pathway, gluconate/galactonate => glycerate (module M00309, partly present)
(1) D-Gluconic acid <=> 2-Dehydro-3-deoxy-D-gluconate. Reaction R01538 (VMUT_0856, VMUT_2313), as in step 1 of module M00308.
(2) 2-Dehydro-3-deoxy-D-gluconate <=> D-Glyceraldehyde + Pyruvate. Reaction R08570. No gene is listed for this step.
(3) New starting compound: D-Galactonate <=> 2-Dehydro-3-deoxy-D-galactonate. D-Galactonate <=> 2-Dehydro-3-deoxy-D-galactonate + H2O (R03033, EC 4.2.1.140). Catalysed by gluconate/galactonate dehydratase: VMUT_0856, VMUT_2313.
(4) 2-Dehydro-3-deoxy-D-galactonate <=> D-Glyceraldehyde + Pyruvate. Reaction R10616. No gene is listed for this step.
(5) D-Glyceraldehyde <=> D-Glycerate. D-Glyceraldehyde + H2O + Oxidized ferredoxin <=> D-Glycerate + H+ + Reduced ferredoxin (R08571, EC 1.2.7.5). Catalysed by aldehyde:ferredoxin oxidoreductase: VMUT_0586, VMUT_0922, VMUT_0955, VMUT_1163, VMUT_1175, VMUT_1242.

## Pentose phosphate pathway, non-oxidative phase, fructose-6P => ribose-5P (module M00007, partly present)
(1) D-Fructose 6-phosphate + D-Glyceraldehyde 3-phosphate <=> D-Erythrose 4-phosphate + D-Xylulose 5-phosphate (R01067, EC 2.2.1.1). Catalysed by transketolase: VMUT_1426.
(2) D-Erythrose 4-phosphate + D-Fructose 6-phosphate <=> Sedoheptulose 7-phosphate + D-Glyceraldehyde 3-phosphate. Reaction R08575. No gene is listed for this step.
(3) Sedoheptulose 7-phosphate + D-Glyceraldehyde 3-phosphate <=> D-Ribose 5-phosphate + D-Xylulose 5-phosphate (R01641, EC 2.2.1.1). Catalysed by transketolase: VMUT_1426.
(4) D-Xylulose 5-phosphate <=> D-Ribulose 5-phosphate. Reaction R01529. No gene is listed for this step.
(5) D-Ribulose 5-phosphate <=> D-Ribose 5-phosphate. Reaction R01056 (VMUT_0780), as in step 3 of module M00580.

## Further reactions
  Propenoyl-CoA <=> Propanoyl-CoA. Propanoyl-CoA + NADP+ <=> Propenoyl-CoA + NADPH + H+ (R00919, EC 1.3.1.84). Catalysed by acryloyl-coenzyme A reductase: VMUT_1233.
  (R)-Methylmalonyl-CoA <=> Succinyl-CoA (R00833, EC 5.4.99.2). Catalysed by methylmalonyl-CoA mutase, N-terminal domain: VMUT_0924; methylmalonyl-CoA mutase, C-terminal domain: VMUT_0925.
  Oxaloacetate + Acetyl-CoA <=> Citrate. Citrate + CoA <=> Acetyl-CoA + H2O + Oxaloacetate (R00351, EC 2.3.3.1, 2.3.3.3, 2.3.3.5). Catalysed by citrate synthase: VMUT_0282; citrate (Re)-synthase: VMUT_1536.
  Isocitrate <=> Oxalosuccinate. Isocitrate + NADP+ <=> Oxalosuccinate + NADPH + H+ (R01899, EC 1.1.1.42). Catalysed by isocitrate dehydrogenase: VMUT_0434.
  Oxalosuccinate <=> 2-Oxoglutarate. Oxalosuccinate <=> 2-Oxoglutarate + CO2 (R00268, EC 1.1.1.42). Catalysed by isocitrate dehydrogenase: VMUT_0434.
  2-Oxoglutarate <=> L-Glutamate. L-Glutamate + NADP+ + H2O <=> 2-Oxoglutarate + Ammonia + NADPH + H+ (R00248, EC 1.4.1.13, 1.4.1.3). Catalysed by glutamate dehydrogenase (NAD(P)+): VMUT_0279; glutamate synthase (NADPH) small chain: VMUT_0173.
  D-Glyceraldehyde 3-phosphate <=> Glycerone phosphate (R01015, EC 5.3.1.1). Catalysed by triosephosphate isomerase (TIM): VMUT_2092.
  D-Fructose 1,6-bisphosphate <=> D-Fructose 6-phosphate. D-Fructose 1,6-bisphosphate + H2O <=> D-Fructose 6-phosphate + Orthophosphate (R00762, EC 3.1.3.11). Catalysed by fructose 1,6-bisphosphate aldolase/phosphatase: VMUT_2322.
  D-Erythrose 4-phosphate + Glycerone phosphate <=> Sedoheptulose 1,7-bisphosphate. Sedoheptulose 1,7-bisphosphate <=> Glycerone phosphate + D-Erythrose 4-phosphate (R01829, EC 4.1.2.13). Catalysed by fructose-bisphosphate aldolase, class I: VMUT_1263.
  Glycine <=> L-Serine. 5,10-Methylenetetrahydrofolate + Glycine + H2O <=> Tetrahydrofolate + L-Serine (R00945, EC 2.1.2.1). Catalysed by glycine hydroxymethyltransferase: VMUT_0095.
  Hydroxypyruvate <=> D-Glycerate. D-Glycerate + NAD+ <=> Hydroxypyruvate + NADH + H+ (R01388, EC 1.1.1.26). Catalysed by glyoxylate reductase: VMUT_0437.
  D-Glycerate <=> 2-Phospho-D-glycerate. D-Glycerate + ATP <=> 2-Phospho-D-glycerate + ADP (R08572, EC 2.7.1.165). Catalysed by glycerate 2-kinase: VMUT_0246.
  2-Phospho-D-glycerate <=> Phosphoenolpyruvate. 2-Phospho-D-glycerate <=> Phosphoenolpyruvate + H2O (R00658, EC 4.2.1.11). Catalysed by enolase 1/2/3: VMUT_1581.
  D-Fructose 6-phosphate <=> alpha-D-Glucose 6-phosphate. alpha-D-Glucose 6-phosphate <=> D-Fructose 6-phosphate (R13199, EC 5.3.1.9). Catalysed by glucose/mannose-6-phosphate isomerase: VMUT_0737.
  alpha-D-Glucose 6-phosphate <=> beta-D-Glucose 6-phosphate (R02739, EC 5.3.1.9). Catalysed by glucose/mannose-6-phosphate isomerase: VMUT_0737.
  2-(1,2-Epoxy-1,2-dihydrophenyl)acetyl-CoA <=> 2-Oxepin-2(3H)-ylideneacetyl-CoA (R09837, EC 5.3.3.18). Catalysed by 2-(1,2-epoxy-1,2-dihydrophenyl)acetyl-CoA isomerase: VMUT_1378.
  3-Oxo-5,6-dehydrosuberyl-CoA <=> 5-Carboxy-2-pentenoyl-CoA. 3-Oxo-5,6-dehydrosuberyl-CoA + CoA <=> 5-Carboxy-2-pentenoyl-CoA + Acetyl-CoA (R09839, EC 2.3.1.223). Catalysed by 2-(1,2-epoxy-1,2-dihydrophenyl)acetyl-CoA isomerase: VMUT_1378.
  3-Oxoadipyl-CoA <=> Succinyl-CoA. Succinyl-CoA + Acetyl-CoA <=> CoA + 3-Oxoadipyl-CoA (R00829, EC 2.3.1.16). Catalysed by acetyl-CoA acyltransferase: VMUT_0646.
  Coenzyme M 7-mercaptoheptanoylthreonine-phosphate heterodisulfide <=> Coenzyme B + Coenzyme M. Coenzyme B + Coenzyme M + 2 Oxidized ferredoxin <=> Coenzyme M 7-mercaptoheptanoylthreonine-phosphate heterodisulfide + 2 Reduced ferredoxin + 2 H+ (R11931, EC 1.8.7.3). Catalysed by heterodisulfide reductase subunit A2: VMUT_0635, VMUT_2341.
  Coenzyme M 7-mercaptoheptanoylthreonine-phosphate heterodisulfide <=> Coenzyme B + Coenzyme M. Coenzyme B + Coenzyme M + 2 Coenzyme F420 + 2 Reduced ferredoxin + 2 H+ <=> Coenzyme M 7-mercaptoheptanoylthreonine-phosphate heterodisulfide + 2 Reduced coenzyme F420 + 2 Oxidized ferredoxin (R11928, EC 1.8.98.4). Catalysed by heterodisulfide reductase subunit A2: VMUT_0635, VMUT_2341.
  Coenzyme M 7-mercaptoheptanoylthreonine-phosphate heterodisulfide <=> Coenzyme B + Coenzyme M. Coenzyme B + Coenzyme M + 2 Reduced ferredoxin + 2 H+ <=> Coenzyme M 7-mercaptoheptanoylthreonine-phosphate heterodisulfide + 2 Oxidized ferredoxin + 2 Hydrogen (R11943, EC 1.8.98.5). Catalysed by heterodisulfide reductase subunit A2: VMUT_0635, VMUT_2341; F420-non-reducing hydrogenase iron-sulfur subunit: VMUT_2343.
  Coenzyme M 7-mercaptoheptanoylthreonine-phosphate heterodisulfide <=> Coenzyme B + Coenzyme M. Coenzyme B + Coenzyme M + 2 Reduced ferredoxin + 2 CO2 + 2 H+ <=> Coenzyme M 7-mercaptoheptanoylthreonine-phosphate heterodisulfide + 2 Oxidized ferredoxin + 2 Formate (R11944, EC 1.8.98.6). Catalysed by heterodisulfide reductase subunit A2: VMUT_0635, VMUT_2341; F420-non-reducing hydrogenase iron-sulfur subunit: VMUT_2343.
  Acetate <=> Acetyl-CoA. ATP + Acetate + CoA <=> AMP + Diphosphate + Acetyl-CoA (R00235, EC 6.2.1.1). Catalysed by acetyl-CoA synthetase: VMUT_0086, VMUT_1281, VMUT_2290.
  (2R)-3-Sulfolactate <=> 3-Sulfopyruvate. (2R)-3-Sulfolactate + NAD+ <=> 3-Sulfopyruvate + NADH + H+ (R07136, EC 1.1.1.37). Catalysed by malate dehydrogenase: VMUT_0204.
  L-Aspartate <=> 4-Phospho-L-aspartate. ATP + L-Aspartate <=> ADP + 4-Phospho-L-aspartate (R00480, EC 2.7.2.4). Catalysed by aspartate kinase: VMUT_1528.
  4-Phospho-L-aspartate <=> L-Aspartate 4-semialdehyde. L-Aspartate 4-semialdehyde + Orthophosphate + NADP+ <=> 4-Phospho-L-aspartate + NADPH + H+ (R02291, EC 1.2.1.11). Catalysed by aspartate-semialdehyde dehydrogenase: VMUT_1529.
  D-Altronate <=> 2-Dehydro-3-deoxy-D-gluconate. D-Altronate <=> 2-Dehydro-3-deoxy-D-gluconate + H2O (R01540, EC 4.2.1.7). Catalysed by altronate dehydratase small subunit: VMUT_1256; altronate dehydratase large subunit: VMUT_1255.
  3-Oxopropanoate <=> Acetyl-CoA. 3-Oxopropanoate + CoA + NAD+ <=> Acetyl-CoA + CO2 + NADH + H+ (R00705, EC 1.2.1.18, 1.2.1.27). Catalysed by malonate-semialdehyde dehydrogenase (acetylating) / methylmalonate-semialdehyde dehydrogenase: VMUT_1178.
  3-Oxopropanoate <=> Acetyl-CoA. 3-Oxopropanoate + CoA + NADP+ <=> Acetyl-CoA + CO2 + NADPH + H+ (R00706, EC 1.2.1.18). Catalysed by malonate-semialdehyde dehydrogenase (acetylating) / methylmalonate-semialdehyde dehydrogenase: VMUT_1178.
  3'-Phosphoadenylyl sulfate <=> Sulfite. Thioredoxin + 3'-Phosphoadenylyl sulfate <=> Thioredoxin disulfide + Sulfite + Adenosine 3',5'-bisphosphate (R02021, EC 1.8.4.8). Catalysed by phosphoadenosine phosphosulfate reductase: VMUT_0314, VMUT_1069.
  Nitrite <=> Ammonia. Ammonia + 2 H2O + 6 Oxidized ferredoxin <=> Nitrite + 6 Reduced ferredoxin + 6 H+ (R00790, EC 1.7.7.1). Catalysed by ferredoxin-nitrite reductase: VMUT_0162.
  Thiosulfate <=> Tetrathionate. 2 Thiosulfate + Decylubiquinone <=> Tetrathionate + Decylubiquinol (R07177, EC 1.8.5.2). Catalysed by thiosulfate dehydrogenase (quinone) small subunit: VMUT_0569; thiosulfate dehydrogenase (quinone) large subunit: VMUT_0568.
  Acetaldehyde <=> Acetate. Acetaldehyde + NAD+ + H2O <=> Acetate + NADH + H+ (R00710, EC 1.2.1.3). Catalysed by aldehyde dehydrogenase (NAD+): VMUT_1167.
  Acetate <=> Acetyl-CoA. ATP + Acetate + CoA <=> ADP + Acetyl-CoA + Orthophosphate (R00229, EC 6.2.1.13). Catalysed by acetate---CoA ligase (ADP-forming) subunit alpha: VMUT_0726, VMUT_1456; acetate---CoA ligase (ADP-forming) subunit beta: VMUT_0727.
  Glycolate <=> Glyoxylate. Glycolate + Oxygen <=> Glyoxylate + Hydrogen peroxide (R00475, EC 1.1.3.15). Catalysed by glycolate dehydrogenase FAD-linked subunit: VMUT_0543, VMUT_1201; glycolate dehydrogenase FAD-binding subunit: VMUT_1202; glycolate dehydrogenase iron-sulfur subunit: VMUT_1203.
  Glycolate <=> Glyoxylate. Glycolate + Acceptor <=> Glyoxylate + Reduced acceptor (R00476, EC 1.1.99.14). Catalysed by glycolate dehydrogenase FAD-linked subunit: VMUT_0543, VMUT_1201; glycolate dehydrogenase FAD-binding subunit: VMUT_1202; glycolate dehydrogenase iron-sulfur subunit: VMUT_1203.
  Glycolate <=> Glyoxylate. Glycolate + NAD+ <=> Glyoxylate + NADH + H+ (R00717, EC 1.1.1.26). Catalysed by glyoxylate reductase: VMUT_0437.
  Pyruvate <=> Phosphoenolpyruvate. ATP + Pyruvate <=> ADP + Phosphoenolpyruvate (R00200, EC 2.7.1.40). Catalysed by pyruvate kinase: VMUT_1565.
  Pyruvate <=> Acetyl-CoA. Pyruvate + CoA + NAD+ <=> Acetyl-CoA + CO2 + NADH + H+ (R00209, EC 1.2.1.104). Catalysed by dihydrolipoyl dehydrogenase: VMUT_0947.
  Oxaloacetate <=> Phosphoenolpyruvate. GTP + Oxaloacetate <=> GDP + Phosphoenolpyruvate + CO2 (R00431, EC 4.1.1.32). Catalysed by phosphoenolpyruvate carboxykinase (GTP): VMUT_1588.
  Oxaloacetate <=> Phosphoenolpyruvate. ITP + Oxaloacetate <=> IDP + Phosphoenolpyruvate + CO2 (R00726, EC 4.1.1.32). Catalysed by phosphoenolpyruvate carboxykinase (GTP): VMUT_1588.
  L-Glutamate <=> L-Glutamine. 2 L-Glutamate + NADP+ <=> L-Glutamine + 2-Oxoglutarate + NADPH + H+ (R00114, EC 1.4.1.13). Catalysed by glutamate synthase (NADPH) small chain: VMUT_0173.
  L-Glutamate <=> 2-Oxoglutarate. L-Glutamate + NAD+ + H2O <=> 2-Oxoglutarate + Ammonia + NADH + H+ (R00243, EC 1.4.1.3). Catalysed by glutamate dehydrogenase (NAD(P)+): VMUT_0279.
  2-Oxoglutarate <=> Succinyl-CoA. 2-Oxoglutarate + CoA + NAD+ <=> Succinyl-CoA + CO2 + NADH + H+ (R08549, EC 1.2.1.105). Catalysed by dihydrolipoyl dehydrogenase: VMUT_0947.
  4-Aminobutanoate <=> Succinate semialdehyde. 4-Aminobutanoate + 2-Oxoglutarate <=> Succinate semialdehyde + L-Glutamate (R01648, EC 2.6.1.19). Catalysed by 4-aminobutyrate aminotransferase: VMUT_0725, VMUT_2142.
  L-Glutamate <=> L-Glutamyl-tRNA(Glu). tRNA(Glu) + L-Glutamate + ATP <=> L-Glutamyl-tRNA(Glu) + Diphosphate + AMP (R05578, EC 6.1.1.17). Catalysed by glutamyl-tRNA synthetase: VMUT_0776.
  L-Glutamyl-tRNA(Glu) <=> (S)-4-Amino-5-oxopentanoate. L-Glutamyl-tRNA(Glu) + NADPH + H+ <=> (S)-4-Amino-5-oxopentanoate + tRNA(Glu) + NADP+ (R04109, EC 1.2.1.70). Catalysed by glutamyl-tRNA reductase: VMUT_0445.
  (S)-4-Amino-5-oxopentanoate <=> 5-Aminolevulinate. 5-Aminolevulinate <=> (S)-4-Amino-5-oxopentanoate (R02272, EC 5.4.3.8). Catalysed by glutamate-1-semialdehyde 2,1-aminomutase: VMUT_0444, VMUT_0829, VMUT_1170.
  5-Aminolevulinate <=> Porphobilinogen. 2 5-Aminolevulinate <=> Porphobilinogen + 2 H2O (R00036, EC 4.2.1.24). Catalysed by porphobilinogen synthase: VMUT_2198.
  Porphobilinogen <=> Hydroxymethylbilane. 4 Porphobilinogen + H2O <=> Hydroxymethylbilane + 4 Ammonia (R00084, EC 2.5.1.61). Catalysed by hydroxymethylbilane synthase: VMUT_0196.
  Uroporphyrinogen III <=> Precorrin 2. 2 S-Adenosyl-L-methionine + Uroporphyrinogen III <=> 2 S-Adenosyl-L-homocysteine + Precorrin 2 (R03194, EC 2.1.1.107). Catalysed by uroporphyrin-III C-methyltransferase: VMUT_0488, VMUT_1862.
  3-Phospho-D-glycerate <=> 3-Phosphonooxypyruvate. 3-Phospho-D-glycerate + NAD+ <=> 3-Phosphonooxypyruvate + NADH + H+ (R01513, EC 1.1.1.95). Catalysed by D-3-phosphoglycerate dehydrogenase / 2-oxoglutarate reductase: VMUT_1373, VMUT_2159.
  D-Glyceraldehyde 3-phosphate <=> 3-Phospho-D-glycerate. D-Glyceraldehyde 3-phosphate + NADP+ + H2O <=> 3-Phospho-D-glycerate + NADPH + H+ (R01058, EC 1.2.1.90). Catalysed by glyceraldehyde-3-phosphate dehydrogenase [NAD(P)+]: VMUT_0605.
  D-Glyceraldehyde 3-phosphate <=> 3-Phospho-D-glycerate. D-Glyceraldehyde 3-phosphate + H2O + 2 Oxidized ferredoxin <=> 3-Phospho-D-glycerate + 2 H+ + 2 Reduced ferredoxin (R07159, EC 1.2.7.6). Catalysed by glyceraldehyde-3-phosphate dehydrogenase (ferredoxin): VMUT_0871.
  D-Glyceraldehyde 3-phosphate <=> 3-Phospho-D-glycerate. D-Glyceraldehyde 3-phosphate + NAD+ + H2O <=> 3-Phospho-D-glycerate + NADH + H+ (R10860, EC 1.2.1.90). Catalysed by glyceraldehyde-3-phosphate dehydrogenase [NAD(P)+]: VMUT_0605.
  D-Fructose 6-phosphate <=> D-Fructose 1,6-bisphosphate. Diphosphate + D-Fructose 6-phosphate <=> Orthophosphate + D-Fructose 1,6-bisphosphate (R00764, EC 2.7.1.90). Catalysed by ATP-dependent phosphofructokinase / diphosphate-dependent phosphofructokinase: VMUT_1264.
  D-Ribose 5-phosphate <=> 5-Phospho-alpha-D-ribose 1-diphosphate. ATP + D-Ribose 5-phosphate <=> AMP + 5-Phospho-alpha-D-ribose 1-diphosphate (R01049, EC 2.7.6.1). Catalysed by ribose-phosphate pyrophosphokinase: VMUT_1751.
  L-Serine <=> 5,10-Methylenetetrahydromethanopterin. L-Serine + 5,6,7,8-Tetrahydromethanopterin <=> 5,10-Methylenetetrahydromethanopterin + Glycine + H2O (R09099, EC 2.1.2.1). Catalysed by glycine hydroxymethyltransferase: VMUT_0095.
  2-Phospho-D-glycerate <=> 3-Phospho-D-glycerate (R01518, EC 5.4.2.11, 5.4.2.12). Catalysed by 2,3-bisphosphoglycerate-dependent phosphoglycerate mutase: VMUT_1314; 2,3-bisphosphoglycerate-independent phosphoglycerate mutase: VMUT_2050.
  alpha-D-Glucose 6-phosphate <=> beta-D-Fructose 6-phosphate (R02740, EC 5.3.1.9). Catalysed by glucose/mannose-6-phosphate isomerase: VMUT_0737.
  4-Hydroxybenzoate <=> Phenol. 4-Hydroxybenzoate <=> Phenol + CO2 (R01238, EC 4.1.1.61). Catalysed by flavin prenyltransferase: VMUT_0933.
  Formate <=> CO2. Formate + NAD+ <=> H+ + CO2 + NADH (R00519, EC 1.17.1.9). Catalysed by formate dehydrogenase major subunit: VMUT_0815.
  3-Oxopimeloyl-CoA <=> Glutaryl-CoA. 3-Oxopimeloyl-CoA + CoA <=> Glutaryl-CoA + Acetyl-CoA (R05586, EC 2.3.1.16). Catalysed by acetyl-CoA acyltransferase: VMUT_0646.
  Ammonia <=> L-Glutamine. ATP + L-Glutamate + Ammonia <=> ADP + Orthophosphate + L-Glutamine (R00253, EC 6.3.1.2). Catalysed by glutamine synthetase: VMUT_1570.
  Acrylic acid <=> Propenoyl-CoA. Acetyl-CoA + Acrylic acid <=> Acetate + Propenoyl-CoA (R05509, EC 2.8.3.12). Catalysed by glutaconate CoA-transferase, subunit A: VMUT_0230; glutaconate CoA-transferase, subunit B: VMUT_0229.
  Sulfite <=> Sulfate. Sulfite + Quinone + H2O <=> Sulfate + Hydroquinone (R11487, EC 1.8.5.6). Catalysed by sulfite dehydrogenase (quinone) subunit SoeB: VMUT_0567.
  O-Succinyl-L-homoserine + Hydrogen sulfide <=> L-Homocysteine + Succinate (R01288, EC 2.5.1.48). Catalysed by cystathionine gamma-synthase: VMUT_1880.
  Hydrogen sulfide <=> Polysulfide. n Hydrogen sulfide + n Quinone <=> Polysulfide + n Hydroquinone (R10152, EC 1.8.5.4). Catalysed by sulfide:quinone oxidoreductase: VMUT_0220, VMUT_0523, VMUT_0845, VMUT_1876.
  Hydrogen sulfide <=> Sulfur. Hydrogen sulfide + NAD+ <=> Sulfur + NADH + H+ (R10419, EC 1.8.1.18). Catalysed by CoA-dependent NAD(P)H sulfur oxidoreductase: VMUT_0916, VMUT_2147.
  Hydrogen sulfide <=> Sulfur. Hydrogen sulfide + NADP+ <=> Sulfur + NADPH + H+ (R10438, EC 1.8.1.18). Catalysed by CoA-dependent NAD(P)H sulfur oxidoreductase: VMUT_0916, VMUT_2147.
  Carbamoyl phosphate <=> Ammonia + CO2. ATP + Ammonia + HCO3- <=> ADP + Carbamoyl phosphate + H2O (R00150, EC 2.7.2.2). Catalysed by carbamate kinase: VMUT_1603.
  Trithionate <=> HSO3-. Trithionate + HO- + NAD+ + 2 H2O <=> 3 HSO3- + NADH + H+ (R00295, EC 1.8.1.22). Catalysed by dissimilatory sulfite reductase alpha subunit: VMUT_0501; dissimilatory sulfite reductase beta subunit: VMUT_0502.
  O-Phospho-L-serine <=> L-Serine. O-Phospho-L-serine + H2O <=> L-Serine + Orthophosphate (R00582, EC 3.1.3.3). Catalysed by phosphoserine phosphatase: VMUT_1582.
  Ethanol <=> Acetaldehyde. Ethanol + NAD+ <=> Acetaldehyde + NADH + H+ (R00754, EC 1.1.1.1). Catalysed by alcohol dehydrogenase, propanol-preferring: VMUT_1371.
  D-Fructose 1-phosphate <=> Glycerone phosphate. D-Fructose 1-phosphate <=> Glycerone phosphate + D-Glyceraldehyde (R02568, EC 4.1.2.13). Catalysed by fructose 1,6-bisphosphate aldolase/phosphatase: VMUT_2322; fructose-bisphosphate aldolase, class I: VMUT_1263.
  alpha-D-Glucose <=> beta-D-Glucose (R01602, EC 5.1.3.3). Catalysed by aldose 1-epimerase: VMUT_0473.
  beta-D-Glucose <=> beta-D-Glucose 6-phosphate. ATP + beta-D-Glucose <=> ADP + beta-D-Glucose 6-phosphate (R01600, EC 2.7.1.2). Catalysed by glucokinase: VMUT_0590.
  alpha-D-Glucose <=> alpha-D-Glucose 6-phosphate. ATP + alpha-D-Glucose <=> ADP + alpha-D-Glucose 6-phosphate (R01786, EC 2.7.1.2). Catalysed by glucokinase: VMUT_0590.
  Benzoyl phosphate <=> Benzoate. Benzoyl phosphate + H2O <=> Benzoate + Orthophosphate (R01421, EC 3.6.1.7). Catalysed by acylphosphatase: VMUT_0234.
  L-Homoserine <=> O-Phospho-L-homoserine. ATP + L-Homoserine <=> ADP + O-Phospho-L-homoserine (R01771, EC 2.7.1.39). Catalysed by homoserine kinase: VMUT_1205.
  O-Phospho-L-homoserine <=> L-Threonine. O-Phospho-L-homoserine + H2O <=> L-Threonine + Orthophosphate (R01466, EC 4.2.3.1). Catalysed by threonine synthase: VMUT_0777, VMUT_1531.
  L-Homoserine <=> L-Aspartate 4-semialdehyde. L-Homoserine + NAD+ <=> L-Aspartate 4-semialdehyde + NADH + H+ (R01773, EC 1.1.1.3). Catalysed by homoserine dehydrogenase: VMUT_1530.
  L-Homoserine <=> L-Aspartate 4-semialdehyde. L-Homoserine + NADP+ <=> L-Aspartate 4-semialdehyde + NADPH + H+ (R01775, EC 1.1.1.3). Catalysed by homoserine dehydrogenase: VMUT_1530.
  N-Succinyl-LL-2,6-diaminoheptanedioate <=> LL-2,6-Diaminoheptanedioate. N-Succinyl-LL-2,6-diaminoheptanedioate + H2O <=> Succinate + LL-2,6-Diaminoheptanedioate (R02734, EC 3.5.1.18). Catalysed by succinyl-diaminopimelate desuccinylase: VMUT_0036, VMUT_0446, VMUT_1210, VMUT_1335.
  meso-2,6-Diaminoheptanedioate <=> L-Lysine. meso-2,6-Diaminoheptanedioate <=> L-Lysine + CO2 (R00451, EC 4.1.1.20). Catalysed by diaminopimelate decarboxylase: VMUT_1352.
  L-Fuculose 1-phosphate <=> (S)-Lactaldehyde + Glycerone phosphate. L-Fuculose 1-phosphate <=> Glycerone phosphate + (S)-Lactaldehyde (R02262, EC 4.1.2.17). Catalysed by L-fuculose-phosphate aldolase: VMUT_0423.
  7-Methyl-3-oxo-6-octenoyl-CoA <=> 5-Methylhex-4-enoyl-CoA + Acetyl-CoA. 7-Methyl-3-oxo-6-octenoyl-CoA + CoA <=> 5-Methylhex-4-enoyl-CoA + Acetyl-CoA (R08091, EC 2.3.1.16). Catalysed by acetyl-CoA acyltransferase: VMUT_0646.
  5-Methyl-3-oxo-4-hexenoyl-CoA <=> 3-Methylcrotonyl-CoA. 5-Methyl-3-oxo-4-hexenoyl-CoA + CoA <=> 3-Methylcrotonyl-CoA + Acetyl-CoA (R08095, EC 2.3.1.16). Catalysed by acetyl-CoA acyltransferase: VMUT_0646.
  Chloroacetaldehyde <=> Chloroacetic acid. Chloroacetaldehyde + NAD+ + H2O <=> Chloroacetic acid + NADH + H+ (R05286, EC 1.2.1.3). Catalysed by aldehyde dehydrogenase (NAD+): VMUT_1167.
  trans-3-Chloro-2-propene-1-ol <=> trans-3-Chloroallyl aldehyde. trans-3-Chloro-2-propene-1-ol + NAD+ <=> trans-3-Chloroallyl aldehyde + NADH + H+ (R05233, EC 1.1.1.1). Catalysed by alcohol dehydrogenase, propanol-preferring: VMUT_1371.
  trans-3-Chloroallyl aldehyde <=> trans-3-Chloroacrylic acid. trans-3-Chloroallyl aldehyde + H2O <=> trans-3-Chloroacrylic acid + 2 H+ (R05237, EC 1.2.1.3). Catalysed by aldehyde dehydrogenase (NAD+): VMUT_1167.
  cis-3-Chloro-2-propene-1-ol <=> cis-3-Chloroallyl aldehyde. cis-3-Chloro-2-propene-1-ol + NAD+ <=> cis-3-Chloroallyl aldehyde + NADH + H+ (R05234, EC 1.1.1.1). Catalysed by alcohol dehydrogenase, propanol-preferring: VMUT_1371.
  cis-3-Chloroallyl aldehyde <=> cis-3-Chloroacrylic acid. cis-3-Chloroallyl aldehyde + H2O <=> cis-3-Chloroacrylic acid + 2 H+ (R05238, EC 1.2.1.3). Catalysed by aldehyde dehydrogenase (NAD+): VMUT_1167.
  Benzoylacetyl-CoA <=> Benzoyl-CoA. Benzoylacetyl-CoA + CoA <=> Benzoyl-CoA + Acetyl-CoA (R05506, EC 2.3.1.16). Catalysed by acetyl-CoA acyltransferase: VMUT_0646.
  Lactoyl-CoA <=> (S)-Lactate. Lactoyl-CoA + Acetate <=> (S)-Lactate + Acetyl-CoA (R05508, EC 2.8.3.1). Catalysed by propionate CoA-transferase: VMUT_1165.
  D-Mannonate <=> 2-Dehydro-3-deoxy-D-gluconate. D-Mannonate <=> 2-Dehydro-3-deoxy-D-gluconate + H2O (R05606, EC 4.2.1.8). Catalysed by mannonate dehydratase: VMUT_1241.
  1-Hydroxymethylnaphthalene <=> 1-Naphthaldehyde. 1-Hydroxymethylnaphthalene + NAD+ <=> 1-Naphthaldehyde + NADH + H+ (R06917, EC 1.1.1.1). Catalysed by alcohol dehydrogenase, propanol-preferring: VMUT_1371.
  (2-Naphthyl)methanol <=> 2-Naphthaldehyde. (2-Naphthyl)methanol + NAD+ <=> 2-Naphthaldehyde + NADH + H+ (R06927, EC 1.1.1.1). Catalysed by alcohol dehydrogenase, propanol-preferring: VMUT_1371.
  2,4-Diamino-6-nitrotoluene <=> 2,4-Diamino-6-hydroxylaminotoluene (R08034, EC 1.2.7.1). Catalysed by pyruvate ferredoxin oxidoreductase alpha subunit: VMUT_0349, VMUT_0398, VMUT_1198; pyruvate ferredoxin oxidoreductase beta subunit: VMUT_0350, VMUT_0397, VMUT_1199; pyruvate ferredoxin oxidoreductase delta subunit: VMUT_0348, VMUT_0399, VMUT_1197; pyruvate ferredoxin oxidoreductase gamma subunit: VMUT_0347, VMUT_0400.
  2,4-Diamino-6-hydroxylaminotoluene <=> 2,4,6-Triaminotoluene (R08035, EC 1.8.1.22). Catalysed by dissimilatory sulfite reductase alpha subunit: VMUT_0501; dissimilatory sulfite reductase beta subunit: VMUT_0502.
  3,24-Dioxocholest-4-en-26-oyl-CoA <=> 3-Oxochol-4-en-24-oyl-CoA. 3,24-Dioxocholest-4-en-26-oyl-CoA + CoA <=> 3-Oxochol-4-en-24-oyl-CoA + Propanoyl-CoA (R13467, EC 2.3.1.16). Catalysed by acetyl-CoA acyltransferase: VMUT_0646.
  3,22-Dioxochol-4-en-24-oyl-CoA <=> 3-Oxopregnene-20-carboxyl-CoA. 3,22-Dioxochol-4-en-24-oyl-CoA + CoA <=> 3-Oxopregnene-20-carboxyl-CoA + Acetyl-CoA (R13471, EC 2.3.1.16). Catalysed by acetyl-CoA acyltransferase: VMUT_0646.
  3-[(3aS,4S,5R,7aS)-5-Hydroxy-7a-methyl-1-oxooctahydro-1H-inden-4-yl]-3-oxopropanoyl-CoA <=> (3aS,4S,5R,7aS)-5-Hydroxy-7a-methyl-1-oxooctahydro-1H-indene-4-carboxyl-CoA + Acetyl-CoA. 3-[(3aS,4S,5R,7aS)-5-Hydroxy-7a-methyl-1-oxooctahydro-1H-inden-4-yl]-3-oxopropanoyl-CoA + CoA <=> (3aS,4S,5R,7aS)-5-Hydroxy-7a-methyl-1-oxooctahydro-1H-indene-4-carboxyl-CoA + Acetyl-CoA (R13479, EC 2.3.1.16). Catalysed by acetyl-CoA acyltransferase: VMUT_0646.
  9-Carboxy-6-methyl-3,7-dioxononanoyl-CoA <=> 7-Carboxy-4-methyl-5-oxoheptanoyl-CoA. 9-Carboxy-6-methyl-3,7-dioxononanoyl-CoA + CoA <=> 7-Carboxy-4-methyl-5-oxoheptanoyl-CoA + Acetyl-CoA (R13483, EC 2.3.1.16). Catalysed by acetyl-CoA acyltransferase: VMUT_0646.

## Other genes on the map
  VMUT_0441: glucose dehydrogenase (GDH) [K22969; EC 1.1.1.47]
  VMUT_1235: glucose dehydrogenase (GDH) [K22969; EC 1.1.1.47]
  VMUT_1519: Cupin domain protein [K26933; EC 4.2.99.25]

## Modules complete in this genome
  Pentose phosphate pathway, archaea, fructose-6P => ribose-5P (M00580)
  Methylcitrate cycle (M00982)
  Sulfur reduction, sulfur => sulfide (M00986)

## Related pathways
  Glycolysis / Gluconeogenesis; Citrate cycle (TCA cycle); Pentose phosphate pathway; Fructose and mannose metabolism; Ascorbate and aldarate metabolism; Purine metabolism; Glycine, serine and threonine metabolism; Lysine biosynthesis; Lysine degradation; Tyrosine metabolism; Phenylalanine metabolism; Benzoate degradation; Inositol phosphate metabolism; Pyruvate metabolism; Chloroalkane and chloroalkene degradation; Naphthalene degradation; Aminobenzoate degradation; Glyoxylate and dicarboxylate metabolism; Nitrotoluene degradation; Styrene degradation; Methane metabolism; Carbon fixation by Calvin cycle; Other carbon fixation pathways; Nicotinate and nicotinamide metabolism; Pinene, camphor and geraniol degradation; Nitrogen metabolism; Sulfur metabolism
